A KEGG organism pathway
Organism: Francisella tularensis subsp. holarctica PHIT-FT049 (Prokaryotes > Bacteria > other Gammaproteobacteria > Francisella)
Projected from a reference pathway through KEGG orthologs, so not all of it need apply to this organism.

## Reactions
  3-Hydroxyanthranilate => Cinnavalininate. 2 3-Hydroxyanthranilate + 4 Oxygen <=> Cinnavalininate + 2 Superoxide + 2 Hydrogen peroxide + 2 H+ (R02670, EC 1.11.1.21). Catalysed by catalase-peroxidase: X557_07765.
  Indolepyruvate => Indole-3-acetaldehyde. Indolepyruvate <=> Indole-3-acetaldehyde + CO2 (R01974, EC 4.1.1.74). Catalysed by indolepyruvate decarboxylase: X557_00040.
  2-Oxoadipate => Glutaryl-CoA. 2-Oxoadipate + CoA + NAD+ <=> Glutaryl-CoA + CO2 + NADH + H+ (R01933, EC 1.2.1.-). Catalysed by dihydrolipoyl dehydrogenase: X557_01675; 2-oxoglutarate dehydrogenase E2 component (dihydrolipoamide succinyltransferase): X557_09195.

The pathway described above: Tryptophan metabolism - Francisella tularensis subsp. holarctica PHIT-FT049
KEGG pathway fto00380
Class: Metabolism > Amino acid metabolism
